One subsystem of . (ModelSEED/MicrobiomeNotebooks), a genome-scale metabolic model of [Clostridium] leptum DSM 753: 7 reactions and 4 genes.
The model file names no subsystems; reactions are grouped by the subsystem or pathway that their identifiers have in BiGG, VMH, KEGG or MetaCyc, so a group may be only a fragment of its pathway.

reaction | equation | compartment | EC | gene rule | PMID
3-oxo-glutaryl-[acp] methyl ester synthase | Malonyl-acyl-carrierprotein- + Malonyl-acp-methyl-ester ⇌ CO2 + ACP + 3-Ketoglutaryl-ACP-methyl-ester | cytosol | - | OMPHBF_11880 | -
3-oxo-glutaryl-[acp] methyl ester reductase | NADPH + H+ + 3-Ketoglutaryl-ACP-methyl-ester ⇌ NADP + 3-Hydroxyglutaryl-ACP-methyl-ester | cytosol | 1.1.1.100 | OMPHBF_11885 | -
RXN-11477 | 3-Hydroxyglutaryl-ACP-methyl-ester → H2O + Enoylglutaryl-ACP-methyl-esters | cytosol | 4.2.1.59 | OMPHBF_11870 | -
RXN-11478 | NADPH + H+ + Enoylglutaryl-ACP-methyl-esters ⇌ NADP + Glutaryl-ACP-methyl-esters | cytosol | 1.3.1.10 | OMPHBF_10320 | -
3-oxo-pimeloyl-[acp] methyl ester reductase | NADPH + H+ + 3-Ketopimeloyl-ACP-methyl-esters ⇌ NADP + 3-hydroxypimeloyl-ACP-methyl-esters | cytosol | 1.1.1.100 | OMPHBF_11885 or OMPHBF_11885 | -
RXN-11481 | 3-hydroxypimeloyl-ACP-methyl-esters → H2O + Enoylpimeloyl-ACP-methyl-esters | cytosol | 4.2.1.59 | OMPHBF_11870 | -
RXN-11482 | NADPH + H+ + Enoylpimeloyl-ACP-methyl-esters ⇌ NADP + O-[S-(6-methoxycarbonylhexanoyl)pantetheine-4'-phosphoryl]-L-serine(1-) residue | cytosol | 1.3.1.10 | OMPHBF_10320 | -

Genes: OMPHBF_11885, OMPHBF_11880, OMPHBF_11870, OMPHBF_10320

Subsystem: biotin biosynthesis I